One subsystem of AGORA2 Acinetobacter baumannii ZWS1122, a genome-scale metabolic model of Acinetobacter baumannii ZWS1122, version 2.01: 9 reactions and 8 genes.

reaction | equation | compartment | EC | gene rule | PMID
Ferrochelatase, Cytosol | Fe2+ + Protoporphyrin -> 2 proton + Protoheme | cytosol | - | B825_RS21850 | -
Heme O synthase | Farnesyl diphosphate + Water + Protoheme -> Heme O + Diphosphate | cytosol | 2.5.1.- | B825_RS31885 | -
glutamate-1-semialdehyde aminotransferase | L-Glutamate 1-semialdehyde <-> 5-Amino-4-oxopentanoate | cytosol | 5.4.3.8 | B825_RS32530 | -
Porphobilinogen Synthase | 2 5-Amino-4-oxopentanoate -> 2 Water + proton + Porphobilinogen | cytosol | 4.2.1.24 | B825_RS23870 | -
Hydroxymethylbilane Synthase | Water + 4 Porphobilinogen -> Hydroxymethylbilane + 4 Ammonium | cytosol | 2.5.1.61, 4.3.1.8 | B825_RS21270 | -
Uroporphyrinogen-Iii Synthase | Hydroxymethylbilane -> Water + Uroporphyrinogen III | cytosol | 4.2.1.75 | B825_RS21275 | -
Uroporphyrinogen Decarboxylase (Uroporphyrinogen Iii) | 4 proton + Uroporphyrinogen III -> 4 Carbon dioxide + Coproporphyrinogen III | cytosol | 4.1.1.37 | B825_RS32045 | -
Coproporphyrinogen Oxidase (O2 Required) | Coproporphyrinogen III + 2 proton + O2 -> 2 Carbon dioxide + 2 Water + Protoporphyrinogen IX | cytosol | 1.3.3.3 | B825_RS35335 | -
uroporphyrinogen decarboxylase (uroporphyrinogen I) | UroporphyrinogenI + 4 proton -> 4 Carbon dioxide + Coproporphyrinogen I | cytosol | 4.1.1.37 | B825_RS32045 | -

Subsystem: Heme synthesis